Gut microbiome atlas model msp_0198: Thiamine metabolism
Organism: Coprobacter secundus == Gabonia massiliensis (metagenomic species pangenome msp_0198)
11 reactions.
The model file names no subsystems; reactions are grouped by the subsystem or pathway that their identifiers have in BiGG, VMH, KEGG or MetaCyc, so a group may be only a fragment of its pathway.

1. ATP:4-amino-5-hydroxymethyl-2-methylpyrimidine 5-phosphotransferase (rxn02484), EC 2.7.1.49
   ATP + Toxopyrimidine => ADP + 4-Amino-5-phosphomethyl-2-methylpyrimidine  (cytosol)

2. ATP:4-amino-2-methyl-5-phosphomethylpyrimidine phosphotransferase (rxn03108), EC 2.7.4.7
   ATP + 4-Amino-5-phosphomethyl-2-methylpyrimidine <=> ADP + 4-Amino-2-methyl-5-diphosphomethylpyrimidine  (cytosol)

3. 2-Methyl-4-amino-5-hydroxymethylpyrimidine-diphosphate:4-methyl-5- (rxn02305), EC 2.5.1.3
   H+ + 4-Methyl-5--2-phosphoethyl-thiazole + 4-Amino-2-methyl-5-diphosphomethylpyrimidine <=> PPi + Thiamine phosphate  (cytosol)

4. ATP:thiamin-phosphate phosphotransferase (rxn00438), EC 2.7.4.16
   ATP + Thiamine phosphate <=> ADP + TPP  (cytosol)

5. Thiamin diphosphate phosphohydrolase (rxn00436), EC 3.6.1.15
   H2O + TPP => Phosphate + H+ + Thiamine phosphate  (cytosol)

6. thiamin phosphatase, extracellular (rxn01539), EC 3.1.3.-, 3.1.3.2
   H2O + Thiamine phosphate => Phosphate + H+ + Thiamin  (cytosol)

7. ATP:thiamin pyrophosphotransferase (rxn00440), EC 2.7.6.2
   ATP + Thiamin => AMP + TPP  (cytosol)

8. ATP:thiamin pyrophosphotransferase (rxn00437), EC 2.7.4.15, 2.7.6.2
   ATP + TPP <=> ADP + Thiamin triphosphate  (cytosol)

9. ATP:4-methyl-5-(2-hydroxyethyl)-thiazole 2-phosphotransferase (rxn03075), EC 2.7.1.50
   ATP + 4-Methyl-5--2-hydroxyethyl-thiazole => ADP + 4-Methyl-5--2-phosphoethyl-thiazole  (cytosol)

10. 1-Deoxy-D-xylulose-5-phosphate pyruvate-lyase (carboxylating) (rxn03909), EC 2.2.1.7
   Pyruvate + H+ + Glyceraldehyde3-phosphate => CO2 + 1-deoxy-D-xylulose5-phosphate  (cytosol)

11. L-cysteine:[ThiI] sulfurtransferase (rxn07292), EC 2.8.1.7
   L-Cysteine + C15811 <=> L-Alanine + C15812  (cytosol)